Cysteine and methionine metabolism in Methanococcus maripaludis S2
Subsystem of 2014_05_05_model (marichards/methanococcus), a genome-scale metabolic model of Methanococcus maripaludis S2. It holds 16 reactions and 13 genes.
The model file names no subsystems; reactions are grouped by the subsystem or pathway that their identifiers have in BiGG, VMH, KEGG or MetaCyc, so a group may be only a fragment of its pathway.

reaction | equation | compartment | EC | gene rule | PMID
rxn00952_c0: O-Acetyl-L-homoserine acetate-lyase (adding methanethiol) | O-Acetyl-L-homoserine + H2S -> H + Homocysteine + Acetate | cytosol | 2.5.1.49, 4.2.99.10 | fig|267377.1.peg.12 | -
rxn03052_c0: 5-Methyltetrahydropteroyltri-L-glutamate:L-homocysteine | Homocysteine + 5-Methyltetrahydropteroyltri-L-glutamate <-> L-Methionine + Tetrahydropteroyltri-L-glutamate | cytosol | 2.1.1.14 | fig|267377.1.peg.401 | -
rxn00126_c0: ATP:L-methione S-adenosyltransferase | L-Methionine + H2O + ATP -> Phosphate + PPi + S-Adenosyl-L-methionine | cytosol | 2.5.1.6 | fig|267377.1.peg.1640 | -
rxn00127_c0: S-Adenosyl-L-methionine carboxy-lyase | H + S-Adenosyl-L-methionine -> CO2 + S-Adenosylmethioninamine | cytosol | 4.1.1.50 | fig|267377.1.peg.1583 | -
rxn01406_c0: S-Adenosylmethioninamine:putrescine 3-aminopropyltransferase | Putrescine + S-Adenosylmethioninamine -> H + 5-Methylthioadenosine + Spermidine | cytosol | 2.5.1.16 | fig|267377.1.peg.1584 | -
rxn01022_c0: 5'-Methylthioadenosine:orthophosphate | H + Phosphate + 5-Methylthioadenosine <-> Adenine + methylthioribose-1-phosphate | cytosol | 2.4.2.28 | fig|267377.1.peg.185 | -
rxn03057_c0: 5-Methylthio-5-deoxy-D-ribose-1-phosphate ketol-isomerase | methylthioribose-1-phosphate <-> methylthioribulose-1-phosphate | cytosol | 5.3.1.23 | fig|267377.1.peg.1618 | -
rxn05104_c0: S-Methyl-5-thio-D-ribulose-1-phosphate hydro-lyase | methylthioribulose-1-phosphate -> H2O + 2_3-diketo5-methylthio-1-phosphopentane | cytosol | 4.2.1.109 | fig|267377.1.peg.1187 | -
rxn02061_c0: S-Adenosylmethioninamine:putrescine 3-aminopropyltransferase | H + 5-Methylthioadenosine + Spermine -> Spermidine + S-Adenosylmethioninamine | cytosol | 2.5.1.16, 2.5.1.22 | unknown gene | -
rxn06077_c0: L-methionine:oxidized-thioredoxin S-oxidoreductase | Oxidized thioredoxin + L-Methionine + H2O <-> Reduced thioredoxin + L-Methionine_S-oxide | cytosol | 1.8.4.13, 1.8.4.14 | fig|267377.1.peg.848 | -
rxn06078_c0: O-Acetyl-L-homoserine acetate-lyase (adding methanethiol) | O-Acetyl-L-homoserine + H2S2O3 + Reduced thioredoxin -> Oxidized thioredoxin + Homocysteine + Sulfite + Acetate | cytosol | - | fig|267377.1.peg.12 | -
rxn00141_c0: S-Adenosyl-L-homocysteine hydrolase | H2O + S-Adenosyl-homocysteine <-> Homocysteine + Adenosine | cytosol | 3.3.1.1 | fig|267377.1.peg.920 | -
rxn00693_c0: 5-Methyltetrahydrofolate:L-homocysteine S-methyltransferase | Homocysteine + 5-Methyltetrahydrofolate -> L-Methionine + Tetrahydrofolate | cytosol | 2.1.1.13 | fig|267377.1.peg.1151 and fig|267377.1.peg.829 | -
rxn01304_c0: Succinyl-CoA:L-homoserine O-succinyltransferase | L-Homoserine + Succinyl-CoA -> CoA + O-Succinyl-L-homoserine | cytosol | 2.3.1.46 | unknown gene | -
rxn05957_c0: O-Succinyl-L-homoserine succinate-lyase (adding cysteine) | H2S + O-Succinyl-L-homoserine -> H + Homocysteine + Succinate | cytosol | 2.5.1.-, 2.5.1.48 | fig|267377.1.peg.12 | -
rxn05108_c0: 2-keto-4-methylthiobutyrate transamination | L-Glutamate + 4-methylthio_2-oxobutyrate -> L-Methionine + 2-Oxoglutarate | cytosol | 2.6.1.5, 2.6.1.57 | fig|267377.1.peg.1527 | -

Genes: fig|267377.1.peg.12, fig|267377.1.peg.401, fig|267377.1.peg.1584, fig|267377.1.peg.185, fig|267377.1.peg.1618, fig|267377.1.peg.1640, fig|267377.1.peg.1583, fig|267377.1.peg.920, fig|267377.1.peg.848, fig|267377.1.peg.1151, fig|267377.1.peg.829, fig|267377.1.peg.1527, fig|267377.1.peg.1187